Vitamin B2 metabolism in Streptococcus pyogenes A20
Subsystem of AGORA2 Streptococcus pyogenes A20, a genome-scale metabolic model of Streptococcus pyogenes A20, version 2.01. It holds 5 reactions and 6 genes.

- 4 Fe2+ + 4 H+ + O2 => 4 Fe3+ + 2 H2O in the cytosol. Ferroxidase (EC 1.16.3.1), encoded by A20_RS06205.
- ATP + GTP => AMP + Guanosine 3-diphosphate 5-triphosphate + H+ in the cytosol. GTP diphosphokinase (EC 2.7.6.5), encoded by A20_RS08325 or (A20_RS03440 or A20_RS04235).
- H2O + NMN => phosphate + N-Ribosylnicotinamide in the cytosol. 5-Nucleotidase (dTMP) (EC 3.1.3.35, 3.1.3.5, 3.1.3.89), encoded by A20_RS03435.
- ATP + Riboflavin => ADP + FMN + H+ in the cytosol. Riboflavin Kinase (EC 2.7.1.26), encoded by A20_RS04770 and A20_RS04770.
- ATP + FMN + H+ => FAD + Diphosphate in the cytosol. FMN Adenylyltransferase (EC 2.7.7.2), encoded by A20_RS04770 and A20_RS04770.

Genes: A20_RS06205, A20_RS04770, A20_RS08325, A20_RS03440, A20_RS04235, A20_RS03435